One subsystem of AGORA 1.03 Gemella sanguinis M325, a genome-scale metabolic model of Gemella sanguinis M325: 6 reactions and 6 genes.

1. Lysine biosynthesis AAA pathway 2/AcetylCoA to Lysine
   N2-Acetyl-L-aminoadipyl-delta-phosphate + NADPH → N2-Acetyl-L-aminoadipate semialdehyde + NADP+ + phosphate  (cytosol)
   Genes: g.2335.peg.316

2. Acetyl-L,L-diaminopimelate aminotransferase
   2-Oxoglutarate + N6-Acetyl-LL-2,6-diaminoheptanedioate ⇌ N Acetyl L 2 amino 6 oxopimelate + L-glutamate(1-)  (cytosol)
   Genes: g.2335.peg.1628

3. N-acetyl-L,L-diaminopimelate deacetylase irreversible
   H2O + N6-Acetyl-LL-2,6-diaminoheptanedioate → LL-2,6-Diaminoheptanedioate + acetate  (cytosol)
   Genes: g.2335.peg.145 or g.2335.peg.307

4. diaminopimelate epimerase, EC 5.1.1.7
   LL-2,6-Diaminoheptanedioate ⇌ meso-2,6-Diaminoheptanedioate  (cytosol)
   Genes: g.2335.peg.545

5. diaminopimelate decarboxylase, EC 4.1.1.20
   meso-2,6-Diaminoheptanedioate + H+ → CO2 + L-lysinium(1+)  (cytosol)
   Genes: g.2335.peg.614

6. L-2-Amino-6-oxopimelate conversion to 2,3,4,5-Tetrahydrodipicolinate (spontaneous)
   L-2-Amino-6-oxopimelate → H2O + H+ + 2,3,4,5-Tetrahydrodipicolinate  (cytosol)
   Genes: unknown gene

Subsystem: Lysine metabolism